Cardiolipin Biosynthesis CL(18:3(6Z,9Z,12Z)/20:4(5Z,8Z,11Z,14Z)/20:4(5Z,8Z,11Z,14Z)/20:5(5Z,8Z,11Z,14Z,17Z)) (SMP0086502, PW087521)

Organism: Caenorhabditis elegans
Category: Metabolic

Description:
Cardiolipin (CL) is an important component of the inner mitochondrial membrane where it constitutes about 20% of the total lipid composition. It is essential for the optimal function of numerous enzymes that are involved in mitochondrial energy metabolism (Wikipedia). Cardiolipin biosynthesis occurs mainly in the mitochondria, but there also exists an alternative synthesis route for CDP-diacylglycerol that takes place in the endoplasmic reticulum. This second route may supplement this pathway. All membrane-localized enzymes are coloured dark green in the image. First, dihydroxyacetone phosphate (or glycerone phosphate) from glycolysis is used by the cytosolic enzyme glycerol-3-phosphate dehydrogenase [NAD(+)] to synthesize sn-glycerol 3-phosphate. Second, the mitochondrial outer membrane enzyme glycerol-3-phosphate acyltransferase esterifies an acyl-group to the sn-1 position of sn-glycerol 3-phosphate to form 1-acyl-sn-glycerol 3-phosphate (lysophosphatidic acid or LPA). Third, the enzyme 1-acyl-sn-glycerol-3-phosphate acyltransferase converts LPA into phosphatidic acid (PA or 1,2-diacyl-sn-glycerol 3-phosphate) by esterifying an acyl-group to the sn-2 position of the glycerol backbone. PA is then transferred to the inner mitochondrial membrane to continue cardiolipin synthesis. Fourth, magnesium-dependent phosphatidate cytidylyltransferase catalyzes the conversion of PA into CDP-diacylglycerol. Fifth, CDP-diacylglycerol--glycerol-3-phosphate 3-phosphatidyltransferase synthesizes phosphatidylglycerophosphate (PGP). Sixth, phosphatidylglycerophosphatase and protein-tyrosine phosphatase dephosphorylates PGP to form phosphatidylglycerol (PG). Last, cardiolipin synthase catalyzes the synthesis of cardiolipin by transferring a phosphatidyl group from a second CDP-diacylglycerol to PG.

Steps:
1. NADH + Dihydroxyacetone phosphate + Hydrogen Ion => NAD + Glycerol 3-phosphate; catalyst: Glycerol-3-phosphate dehydrogenase [NAD(+)], cytoplasmic (gpdh-2)
2. gamma-Linolenoyl-CoA + Glycerol 3-phosphate => Coenzyme A + LPA(18:3(6Z,9Z,12Z)/0:0); catalyst: Probable glycerol-3-phosphate acyltransferase, mitochondrial (acl-6)
3. Arachidonyl-CoA + LPA(18:3(6Z,9Z,12Z)/0:0) => Coenzyme A + PA(18:3(6Z,9Z,12Z)/20:4(5Z,8Z,11Z,14Z)); catalyst: Putative 1-acyl-sn-glycerol-3-phosphate acyltransferase acl-1 (acl-1)
4. Transport: PA(18:3(6Z,9Z,12Z)/20:4(5Z,8Z,11Z,14Z)) [Mitochondrial Outer Membrane] => PA(18:3(6Z,9Z,12Z)/20:4(5Z,8Z,11Z,14Z)) [Mitochondrial Inner Membrane]
5. Cytidine triphosphate + PA(18:3(6Z,9Z,12Z)/20:4(5Z,8Z,11Z,14Z)) => CDP-DG(18:3(6Z,9Z,12Z)/20:4(5Z,8Z,11Z,14Z)) + Pyrophosphate; catalyst: Phosphatidate cytidylyltransferase (cdgs-1); EC 2.7.7.41
6. CDP-DG(18:3(6Z,9Z,12Z)/20:4(5Z,8Z,11Z,14Z)) + Glycerol 3-phosphate => Cytidine monophosphate + PGP(18:3(6Z,9Z,12Z)/20:4(5Z,8Z,11Z,14Z)); catalyst: CDP-diacylglycerol--glycerol-3-phosphate 3-phosphatidyltransferase (pgs-1); EC 2.7.8.5
7. Water + PGP(18:3(6Z,9Z,12Z)/20:4(5Z,8Z,11Z,14Z)) => PG(18:3(6Z,9Z,12Z)/20:4(5Z,8Z,11Z,14Z)) + Phosphate; catalyst: Uncharacterized protein (F13D11.3)
8. PG(18:3(6Z,9Z,12Z)/20:4(5Z,8Z,11Z,14Z)) + CDP-DG(20:4(5Z,8Z,11Z,14Z)/20:5(5Z,8Z,11Z,14Z,17Z)) => Cytidine monophosphate + CL(18:3(6Z,9Z,12Z)/20:4(5Z,8Z,11Z,14Z)/20:4(5Z,8Z,11Z,14Z)/20:5(5Z,8Z,11Z,14Z,17Z)); catalyst: Probable cardiolipin synthase (CMP-forming) (crls-1)

Linked pathways:
Glycolysis via Dihydroxyacetone phosphate

Proteins:
Probable glycerol-3-phosphate dehydrogenase 2 (gpdh-2, P34517); Probable cardiolipin synthase (CMP-forming) (crls-1, O01916); Uncharacterized protein (F13D11.3, Q19388); CDP-diacylglycerol--glycerol-3-phosphate 3-phosphatidyltransferase (pgs-1, Q9BL79); Phosphatidate cytidylyltransferase (cdgs-1, P53439); Putative 1-acyl-sn-glycerol-3-phosphate acyltransferase acl-1 (acl-1, Q93841); Probable glycerol-3-phosphate acyltransferase, mitochondrial (acl-6, Q22949)

Metabolites:
Arachidonyl-CoA; CDP-DG(18:3(6Z,9Z,12Z)/20:4(5Z,8Z,11Z,14Z)); CDP-DG(20:4(5Z,8Z,11Z,14Z)/20:5(5Z,8Z,11Z,14Z,17Z)); CL(18:3(6Z,9Z,12Z)/20:4(5Z,8Z,11Z,14Z)/20:4(5Z,8Z,11Z,14Z)/20:5(5Z,8Z,11Z,14Z,17Z)); Coenzyme A; Cytidine monophosphate; Cytidine triphosphate; Dihydroxyacetone phosphate; Glycerol 3-phosphate; Hydrogen Ion; LPA(18:3(6Z,9Z,12Z)/0:0); NAD; NADH; PA(18:3(6Z,9Z,12Z)/20:4(5Z,8Z,11Z,14Z)); PG(18:3(6Z,9Z,12Z)/20:4(5Z,8Z,11Z,14Z)); PGP(18:3(6Z,9Z,12Z)/20:4(5Z,8Z,11Z,14Z)); Phosphate; Pyrophosphate; Water; gamma-Linolenoyl-CoA